Tryptophan metabolism in Ketogulonicigenium vulgare (strain WSH-001)
Subsystem of Path2Models BMID000000142385, a genome-scale metabolic model of Ketogulonicigenium vulgare (strain WSH-001). It holds 6 reactions and 4 genes.
The model assigns no subsystems; reactions are grouped by the KEGG pathway of their KEGG reaction, so a group may be only a fragment of its pathway. Arrows are two-way because the pipeline did not curate directions.

reaction | equation | compartment | EC | gene rule | PMID
R02670 | 2 H(+) + 2 hydrogen peroxide + 2 superoxide + Cinnavalininate ⇌ 2 3-hydroxyanthranilate + 4 dioxygen | intracellular | 1.11.1.21, 1.11.1.6 | KVU_PA0112 or KVU_1833 | -
5-Hydroxykynurenamine:oxygen oxidoreductase(deaminating)(flavin-containing) | H2O + 5-hydroxykynurenamine + dioxygen ⇌ NH4(+) + H2O + hydrogen peroxide + quinoline-4,6-diol | intracellular | 1.4.3.4 | KVU_PA0126 | -
3-Hydroxykynurenamine:oxygen oxidoreductase(deaminating)(flavin-containing) | dioxygen + 3-Hydroxykynurenamine ⇌ NH4(+) + hydrogen peroxide + quinoline-4,8-diol | intracellular | 1.4.3.4 | KVU_PA0126 | -
5-Hydroxytryptamine:oxygen oxidoreductase(deaminating)(flavin-containing) | H(+) + H2O + serotonin + dioxygen ⇌ H(+) + (5-hydroxyindol-3-yl)acetaldehyde + NH4(+) + hydrogen peroxide | intracellular | 1.4.3.21, 1.4.3.22, 1.4.3.4 | KVU_PA0126 | -
Tryptamine:oxygen oxidoreductase(deaminating) | H(+) + H2O + dioxygen + tryptaminium ⇌ H(+) + NH4(+) + hydrogen peroxide + indole-3-acetaldehyde | intracellular | 1.4.3.21, 1.4.3.22, 1.4.3.4 | KVU_PA0126 | -
2-oxoadipate dehydrogenase complex | CoA + 2-oxoadipate(2-) + NAD(+) ⇌ NADH(2-) + CO(2) + glutaryl-CoA(5-) | intracellular | 1.2.1.52, 1.2.4.2, 1.8.1.4, 2.3.1.61 | KVU_2455 | -

Genes: KVU_PA0112, KVU_1833, KVU_PA0126, KVU_2455